A KEGG organism pathway
Organism: Prochlorococcus marinus subsp. pastoris CCMP1986 (Prokaryotes > Bacteria > Cyanobacteriota > Prochlorococcus)
The steps and any description are KEGG's general ones. This genome's genes are matched to them by orthology.

[Interactions and regulation (reference wiring, genes placed by orthology)]
beta-Lactam antibiotics inhibits PMM0427 [mrcA], PMM0040 [mrdA] and ftsI.

[Genes]
PMM0427: putative penicillin binding protein [K05366; EC 2.4.99.28, 3.4.16.4]
PMM0040: Putative penicillin-binding protein [K05515; EC 3.4.16.4]
ftsI (PMM0518): putative peptidoglycan synthetase (pbp transpeptidase domain) [K03587; EC 3.4.16.4]

Name of this pathway: beta-Lactam resistance - Prochlorococcus marinus subsp. pastoris CCMP1986
KEGG pathway pmm01501
Class: Human Diseases > Drug resistance: antimicrobial
